Terpenoid backbone biosynthesis in Enterococcus faecalis B3119
Subsystem of AGORA2 Enterococcus faecalis B3119, a genome-scale metabolic model of Enterococcus faecalis B3119, version 2.01. It holds 12 reactions and 6 genes.

- Glyceraldehyde 3-phosphate + H+ + Pyruvate -> CO2 + 1-deoxy-D-xylulose 5-phosphate in the cytosol. 1-deoxy-D-xylulose 5-phosphate synthase (EC 4.1.3.37), no gene assigned. MetaNetX MNXR55306.
- 1-deoxy-D-xylulose 5-phosphate + H+ + NADPH -> 2-C-methyl-D-erythritol 4-phosphate + NADP+ in the cytosol. 1-deoxy-D-xylulose reductoisomerase (EC 1.1.1.267), no gene assigned.
- 2-C-methyl-D-erythritol 4-phosphate + CTP + H+ -> 4-(cytidine 5-diphospho)-2-C-methyl-D-erythritol + Diphosphate in the cytosol. 2-C-methyl-D-erythritol 4-phosphate cytidylyltransferase (EC 2.7.7.60), encoded by SOW_RS13825. MetaNetX MNXR69431.
- 4-(cytidine 5-diphospho)-2-C-methyl-D-erythritol + ATP -> 2-phospho-4-(cytidine 5-diphospho)-2-C-methyl-D-erythritol + ADP + H+ in the cytosol. 4-(cytidine 5-diphospho)-2-C-methyl-D-erythritol kinase (EC 2.7.1.148), encoded by SOW_RS04455. MetaNetX MNXR1102.
- 2-phospho-4-(cytidine 5-diphospho)-2-C-methyl-D-erythritol -> 2-C-methyl-D-erythritol 2,4-cyclodiphosphate + CMP in the cytosol. 2-C-methyl-D-erythritol 2,4-cyclodiphosphate synthase (EC 4.6.1.12), encoded by SOW_RS04410. MetaNetX MNXR3474.
- 2-C-methyl-D-erythritol 2,4-cyclodiphosphate + NADH -> 1-hydroxy-2-methyl-2-(E)-butenyl 4-diphosphate + H2O + NAD+ in the cytosol. 2C-methyl-D-erythritol 2,4 cyclodiphosphate dehydratase (EC 1.17.7.1), no gene assigned. MetaNetX MNXR55700.
- 1-hydroxy-2-methyl-2-(E)-butenyl 4-diphosphate + H+ + NADH -> Dimethylallyl diphosphate + H2O + NAD+ in the cytosol. 1-hydroxy-2-methyl-2-(E)-butenyl 4-diphosphate reductase (dmpp) (EC 1.17.1.2), no gene assigned. MetaNetX MNXR68731.
- 2-trans,6-trans,10-trans-geranylgeranyl diphosphate(3-) + Isopentenyl diphosphate -> all-trans-Pentaprenyl diphosphate + Diphosphate in the cytosol. geranylgeranyltranstransferase (EC 2.5.1.81), encoded by (SOW_RS13245 or SOW_RS18850) or SOW_RS18845. MetaNetX MNXR71442.
- Isopentenyl diphosphate + all-trans-Pentaprenyl diphosphate -> all-trans-Hexaprenyl diphosphate + Diphosphate in the cytosol. trans-pentaprenyltranstransferase (EC 2.5.1.90), encoded by (SOW_RS13245 or SOW_RS18850) or SOW_RS18845. MetaNetX MNXR74519.
- all-trans-Hexaprenyl diphosphate + Isopentenyl diphosphate -> all-trans-Heptaprenyl diphosphate + Diphosphate in the cytosol. trans-hexaprenyltranstransferase (EC 2.5.1.30), encoded by SOW_RS18845 and (SOW_RS13245 or SOW_RS18850). MetaNetX MNXR69238.
- all-trans-Heptaprenyl diphosphate + Isopentenyl diphosphate -> all-trans-Octaprenyl diphosphate + Diphosphate in the cytosol. all-trans-Heptaprenyltransferase (EC 2.5.1.90), no gene assigned. MetaNetX MNXR74518.
- Farnesyl diphosphate + 4 Isopentenyl diphosphate -> all-trans-Heptaprenyl diphosphate + 4 Diphosphate in the cytosol. prenyl transferase (EC 2.5.1.30), no gene assigned.